Path2Models BMID000000142199: Fatty acid elongation
Organism: Enterococcus faecalis D32
1 reaction and 1 gene.
The model assigns no subsystems; reactions are grouped by the KEGG pathway of their KEGG reaction, so a group may be only a fragment of its pathway. Arrows are two-way because the pipeline did not curate directions.

reaction | equation | compartment | EC | gene rule | PMID
MNXR343_i: butanoyl-CoA:acetyl-CoA C-butanoyltransferase | CoA + 3-oxohexanoyl-CoA ⇌ acetyl-CoA(4-) + butanoyl-CoA | intracellular | 2.3.1.155, 2.3.1.16, 2.3.1.9 | EFD32_1176 | -